# Phosphatidylcholine Biosynthesis PC(20:5(5Z,8Z,11Z,14Z,17Z)/14:0) (PW132797)

Organism: Mus musculus
Category: Metabolic
Propagated by homology from PW015637

## Description
Phosphatidylcholines (PC) are a class of phospholipids that incorporate a phosphocholine headgroup into a diacylglycerol backbone. They are the most abundant phospholipid in eukaryotic cell membranes and has both structural and signalling roles. In eukaryotes, there exist two phosphatidylcholine biosynthesis pathways: the Kennedy pathway and the methylation pathway. The Kennedy pathway begins with the direct phosphorylation of free choline into phosphocholine followed by conversion into CDP-choline and subsequently phosphatidylcholine. It is the major synthesis route in animals. The methylation pathway involves the 3 successive methylations of phosphatidylethanolamine to form phosphatidylcholine. The first reaction of the Kennedy pathway involves the cytosol-localized enzyme choline/ethanolamine kinase catalyzing the conversion of choline into phosphocholine. Second, choline-phosphate cytidylyltransferase, localized to the endoplasmic reticulum membrane, catalyzes the conversion of phosphocholine to CDP-choline. Last, choline/ethanolaminephosphotransferase catalyzes phosphatidylcholine biosynthesis from CDP-choline. It requires either magnesium or manganese ions as cofactors. A parallel Kennedy pathway forms phosphatidylethanolamine from ethanolamine - the only difference being a different enzyme, ethanolamine-phosphate cytidylyltransferase, catalyzing the second step. Phosphatidylethanolamine is also synthesized from phosphatidylserine in the mitochondrial membrane by phosphatidylserine decarboxylase. Phosphatidylethanolamine funnels into the methylation pathway in which phosphatidylethanolamine N-methyltransferase (PEMT) then catalyzes three sequential N-methylation steps to convert phosphatidylethanolamine to phosphatidylcholine. PEMT uses S-adenosyl-L-methionine as a methyl donor.

## Reactions among these elements
1. Ethanolamine + Adenosine triphosphate => O-Phosphoethanolamine + Adenosine diphosphate + Hydrogen Ion; enzyme: Choline/ethanolamine kinase (Chka)
2. Cytidine triphosphate + O-Phosphoethanolamine => Pyrophosphate + CDP-ethanolamine; enzyme: Ethanolamine-phosphate cytidylyltransferase (Pcyt2)
3. CDP-ethanolamine + DG(20:5(5Z,8Z,11Z,14Z,17Z)/14:0/0:0) => Cytidine monophosphate + PE(20:5(5Z,8Z,11Z,14Z,17Z)/14:0); enzyme: Choline/ethanolaminephosphotransferase
4. S-Adenosylmethionine + PE(20:5(5Z,8Z,11Z,14Z,17Z)/14:0) => S-Adenosylhomocysteine + PE-NMe(20:5(5Z,8Z,11Z,14Z,17Z)/14:0); enzyme: Phosphatidylethanolamine N-methyltransferase
5. PE-NMe(20:5(5Z,8Z,11Z,14Z,17Z)/14:0) + S-Adenosylmethionine => PE-NMe2(20:5(5Z,8Z,11Z,14Z,17Z)/14:0) + S-Adenosylhomocysteine; enzyme: Phosphatidylethanolamine N-methyltransferase
6. S-Adenosylmethionine + PE-NMe2(20:5(5Z,8Z,11Z,14Z,17Z)/14:0) => S-Adenosylhomocysteine + PC(20:5(5Z,8Z,11Z,14Z,17Z)/14:0); enzyme: Phosphatidylethanolamine N-methyltransferase
7. Choline + Adenosine triphosphate => Phosphorylcholine + Adenosine diphosphate; enzyme: Choline/ethanolamine kinase (Chka)
8. Phosphorylcholine + Cytidine triphosphate + Hydrogen Ion => CDP-Choline + Pyrophosphate; enzyme: Choline-phosphate cytidylyltransferase (Pcyt1a)
9. CDP-Choline + DG(20:5(5Z,8Z,11Z,14Z,17Z)/14:0/0:0) => Cytidine monophosphate + Hydrogen Ion + PC(20:5(5Z,8Z,11Z,14Z,17Z)/14:0); enzyme: Choline/ethanolaminephosphotransferase
10. PS(20:5(5Z,8Z,11Z,14Z,17Z)/14:0) => PE(20:5(5Z,8Z,11Z,14Z,17Z)/14:0) + Carbon dioxide; enzyme: Phosphatidylserine decarboxylase

## Proteins
Ethanolamine-phosphate cytidylyltransferase (Pcyt2, Q922E4); Phosphatidylethanolamine N-methyltransferase (Pemt, Q61907); Phosphatidylethanolamine N-methyltransferase (Pemt, Q8R0I1); Choline-phosphate cytidylyltransferase; Choline/ethanolamine kinase; Choline/EthanolaminePhosphoTransferase

## Genes in the diagram
Chka, Cept1

## Metabolites
Adenosine diphosphate; Adenosine triphosphate; Carbon dioxide; CDP-Choline; CDP-ethanolamine; Choline; Cytidine monophosphate; Cytidine triphosphate; DG(20:5(5Z,8Z,11Z,14Z,17Z)/14:0/0:0); Ethanolamine; Hydrogen Ion; O-Phosphoethanolamine; PC(20:5(5Z,8Z,11Z,14Z,17Z)/14:0); PE(20:5(5Z,8Z,11Z,14Z,17Z)/14:0); PE-NMe(20:5(5Z,8Z,11Z,14Z,17Z)/14:0); PE-NMe2(20:5(5Z,8Z,11Z,14Z,17Z)/14:0); Phosphorylcholine; PS(20:5(5Z,8Z,11Z,14Z,17Z)/14:0); Pyrophosphate; S-Adenosylhomocysteine; S-Adenosylmethionine